halo_metacycmodel_100 (Halo-GEM): UTP and CTP de novo biosynthesis
Organism: an organism that the file does not name
3 reactions and 4 genes.

1. UMP kinase, EC 2.7.4.22, 2.7.4.14
   ATP + UMP -> ADP + UDP  (system)
   Genes: TD01GL000525

2. UDP kinase, EC 2.7.4.6
   ATP + UDP -> ADP + UTP  (system)
   Genes: TD01GL000661 or TD01GL003061

3. CTP synthetase;CTP synthase, EC 6.3.4.2
   ATP + L-glutamine + UTP + H2O -> ADP + CTP + L-glutamate + 2 H+ + phosphate  (system)
   Genes: TD01GL000731